Cardiolipin Biosynthesis CL(16:1(9Z)/20:4(5Z,8Z,11Z,14Z)/18:1(9Z)/18:1(11Z)) (SMP0077978, PW078994)

Organism: Bos taurus
Category: Metabolic

Description
Cardiolipin (CL) is an important component of the inner mitochondrial membrane where it constitutes about 20% of the total lipid composition. It is essential for the optimal function of numerous enzymes that are involved in mitochondrial energy metabolism. (Wikipedia) Cardiolipin biosynthesis occurs mainly in the mitochondria, but there also exists an alternative synthesis route for CDP-diacylglycerol that takes place in the endoplasmic reticulum. This second route may supplement this pathway. All membrane-localized enzymes are coloured dark green in the image. First, dihydroxyacetone phosphate (or glycerone phosphate) from glycolysis is used by the cytosolic enzyme glycerol-3-phosphate dehydrogenase [NAD(+)] to synthesize sn-glycerol 3-phosphate. Second, the mitochondrial outer membrane enzyme glycerol-3-phosphate acyltransferase esterifies an acyl-group to the sn-1 position of sn-glycerol 3-phosphate to form 1-acyl-sn-glycerol 3-phosphate (lysophosphatidic acid or LPA). Third, the enzyme 1-acyl-sn-glycerol-3-phosphate acyltransferase converts LPA into phosphatidic acid (PA or 1,2-diacyl-sn-glycerol 3-phosphate) by esterifying an acyl-group to the sn-2 position of the glycerol backbone. PA is then transferred to the inner mitochondrial membrane to continue cardiolipin synthesis. Fourth, magnesium-dependent phosphatidate cytidylyltransferase catalyzes the conversion of PA into CDP-diacylglycerol. Fifth, CDP-diacylglycerol--glycerol-3-phosphate 3-phosphatidyltransferase synthesizes phosphatidylglycerophosphate (PGP). Sixth, phosphatidylglycerophosphatase and protein-tyrosine phosphatase dephosphorylates PGP to form phosphatidylglycerol (PG). Last, cardiolipin synthase catalyzes the synthesis of cardiolipin by transferring a phosphatidyl group from a second CDP-diacylglycerol to PG. It requires a divalent metal cation cofactor.

Steps
1. NADH + Dihydroxyacetone phosphate + Hydrogen Ion => NAD + Glycerol 3-phosphate; catalysed by Glycerol-3-phosphate dehydrogenase [NAD(+)], cytoplasmic (GPD1)
2. Palmitoleyl-CoA + Glycerol 3-phosphate => Coenzyme A + LPA(16:1(9Z)/0:0); catalysed by Dihydroxyacetone phosphate acyltransferase (GNPAT)
3. LPA(16:1(9Z)/0:0) + Arachidonyl-CoA => Coenzyme A + PA(16:1(9Z)/20:4(5Z,8Z,11Z,14Z)); catalysed by 1-acyl-sn-glycerol-3-phosphate acyltransferase delta (AGPAT4)
4. Transport: PA(16:1(9Z)/20:4(5Z,8Z,11Z,14Z)) [Mitochondrial Outer Membrane] => PA(16:1(9Z)/20:4(5Z,8Z,11Z,14Z)) [Mitochondrial Inner Membrane]
5. Cytidine triphosphate + PA(16:1(9Z)/20:4(5Z,8Z,11Z,14Z)) => Pyrophosphate + CDP-DG(16:1(9Z)/20:4(5Z,8Z,11Z,14Z)); catalysed by Phosphatidate cytidylyltransferase 2 (CDS2); EC 2.7.7.41
6. CDP-DG(16:1(9Z)/20:4(5Z,8Z,11Z,14Z)) + Glycerol 3-phosphate => Cytidine monophosphate + PGP(16:1(9Z)/20:4(5Z,8Z,11Z,14Z)); catalysed by CDP-diacylglycerol--glycerol-3-phosphate 3-phosphatidyltransferase, mitochondrial (PGS1); EC 2.7.8.5
7. Water + PGP(16:1(9Z)/20:4(5Z,8Z,11Z,14Z)) => Phosphate + PG(16:1(9Z)/20:4(5Z,8Z,11Z,14Z)); catalysed by Protein tyrosine phosphatase, mitochondrial 1 (PTPMT1)
8. CDP-DG(18:1(9Z)/18:1(11Z)) + PG(16:1(9Z)/20:4(5Z,8Z,11Z,14Z)) => Cytidine monophosphate + CL(16:1(9Z)/20:4(5Z,8Z,11Z,14Z)/18:1(9Z)/18:1(11Z)); catalysed by CRLS1 protein (CRLS1)

Linked pathways
Glycolysis via Dihydroxyacetone phosphate

Proteins
Glycerol-3-phosphate dehydrogenase [NAD(+)], cytoplasmic (GPD1, Q5EA88); Phosphatidate cytidylyltransferase 2 (CDS2, A0JNC1); Dihydroxyacetone phosphate acyltransferase (GNPAT, A4IF87); CDP-diacylglycerol--glycerol-3-phosphate 3-phosphatidyltransferase, mitochondrial (PGS1, Q2KJ28); CRLS1 protein (CRLS1, A5PJS7); Protein tyrosine phosphatase, mitochondrial 1 (PTPMT1, Q2NKZ7); 1-acyl-sn-glycerol-3-phosphate acyltransferase delta (AGPAT4, Q5E9R2)

Metabolites
Arachidonyl-CoA; CDP-DG(16:1(9Z)/20:4(5Z,8Z,11Z,14Z)); CDP-DG(18:1(9Z)/18:1(11Z)); CL(16:1(9Z)/20:4(5Z,8Z,11Z,14Z)/18:1(9Z)/18:1(11Z)); Coenzyme A; Cytidine monophosphate; Cytidine triphosphate; Dihydroxyacetone phosphate; Glycerol 3-phosphate; Hydrogen Ion; LPA(16:1(9Z)/0:0); NAD; NADH; PA(16:1(9Z)/20:4(5Z,8Z,11Z,14Z)); PG(16:1(9Z)/20:4(5Z,8Z,11Z,14Z)); PGP(16:1(9Z)/20:4(5Z,8Z,11Z,14Z)); Palmitoleyl-CoA; Phosphate; Pyrophosphate; Water